One subsystem of iCBI665 (maranasgroup/iCTH669), a genome-scale metabolic model of an organism or community that the file does not name: 3 reactions and 4 genes.
The model file names no subsystems; reactions are grouped by the subsystem or pathway that their identifiers have in BiGG, VMH, KEGG or MetaCyc, so a group may be only a fragment of its pathway.

1. Isocitrate:NADP+ oxidoreductase (decarboxylating), EC 1.1.1.42
   Isocitrate + NADP → H plus + NADPH + Oxalosuccinate  (cytosol_0)
   Genes: CLO1313_RS09840_CDS_1 [CLO1313_RS09840]

2. oxalosuccinate carboxy-lyase (2-oxoglutarate-forming), EC 1.1.1.42
   H plus + Oxalosuccinate → 2 Oxoglutarate + CO2  (cytosol_0)
   Genes: CLO1313_RS09840_CDS_1 [CLO1313_RS09840]

3. 2-oxoglutarate:ferredoxin oxidoreductase (decarboxylating), EC 1.2.7.3
   2 Oxoglutarate + CoA + 2 Oxidizedferredoxin → CO2 + 2 Reducedferredoxin + H plus + Succinyl CoA  (cytosol_0)
   Genes: CLO1313_RS06865_CDS_1 [CLO1313_RS06865] or CLO1313_RS06855_CDS_1 [CLO1313_RS06855] or CLO1313_RS06870_CDS_1 [CLO1313_RS06870]

Subsystem: Citrate cycle (TCA cycle)